Lysine biosynthesis in an organism or community that the file does not name
Subsystem of bin1.mdl (vicru93/Community-scale-metabolic-modelling-in-AD), a genome-scale metabolic model of an organism or community that the file does not name. It holds 13 reactions and 26 genes.
The model file names no subsystems; reactions are grouped by the subsystem or pathway that their identifiers have in BiGG, VMH, KEGG or MetaCyc, so a group may be only a fragment of its pathway.

1. L-aspartate-4-semialdehyde hydro-lyase [adding pyruvate and cyclizing; (2S,4S)-4-hydroxy-2,3,4,5-tetrahydrodipicolinate-forming], EC 4.3.3.7
   Pyruvate + L-Aspartate4-semialdehyde => H2O + H+ + (2S,4S)-4-Hydroxy-2,3,4,5-tetrahydrodipicolinate  (cytosol)
   Genes: Desemzia_incerta.CDS.676_mRNA and Desemzia_incerta.CDS.676
   KEGG R10147; MetaNetX MNXR113514

2. 2,3,4,5-tetrahydrodipicolinate:NADP+ 4-oxidoreductase
   H2O + NADP + tetrahydrodipicolinate <=> NADPH + H+ + (2S,4S)-4-Hydroxy-2,3,4,5-tetrahydrodipicolinate  (cytosol)
   Genes: Desemzia_incerta.CDS.298 and Desemzia_incerta.CDS.298_mRNA
   KEGG R04199

3. 2,3,4,5-tetrahydrodipicolinate:NAD+ 4-oxidoreductase, EC 1.17.1.8
   H2O + NAD + tetrahydrodipicolinate <=> NADH + H+ + (2S,4S)-4-Hydroxy-2,3,4,5-tetrahydrodipicolinate  (cytosol)
   Genes: Desemzia_incerta.CDS.298 and Desemzia_incerta.CDS.298_mRNA
   KEGG R04198

4. Acetyl-CoA:L-2,3,4,5-tetrahydrodipicolinate N2-acetyltransferase, EC 2.3.1.89
   H2O + Acetyl-CoA + tetrahydrodipicolinate => CoA + L-2-Acetamido-6-oxopimelate  (cytosol)
   Genes: Desemzia_incerta.CDS.503_mRNA and Desemzia_incerta.CDS.503
   Rhea 13086, 13088; KEGG R04364; MetaNetX MNXR138054, MNXR95864

5. Acetyl-L,L-diaminopimelate aminotransferase, EC 2.6.1.-
   L-Glutamate + L-2-Acetamido-6-oxopimelate => 2-Oxoglutarate + N-acetyl-LL-2,6-diaminopimelate  (cytosol)
   Rhea 25318, 25317; KEGG R04467; MetaNetX MNXR95434

6. N6-Acetyl-LL-2,6-diaminoheptanedioate amidohydrolase, EC 3.5.1.47
   H2O + N-acetyl-LL-2,6-diaminopimelate <=> Acetate + LL-2,6-Diaminopimelate  (cytosol)
   Genes: Desemzia_incerta.CDS.1964_mRNA and Desemzia_incerta.CDS.1473 and Desemzia_incerta.CDS.1964 and Desemzia_incerta.CDS.1473_mRNA
   Rhea 20408, 20406; KEGG R02733; MetaNetX MNXR97140

7. LL-2,6-Diaminoheptanedioate 2-epimerase, EC 5.1.1.7
   LL-2,6-Diaminopimelate <=> meso-2,6-Diaminopimelate  (cytosol)
   Genes: Desemzia_incerta.CDS.502_mRNA and Desemzia_incerta.CDS.502
   Rhea 15396; KEGG R02735; MetaNetX MNXR97143

8. UDP-N-acetylmuramoyl-L-alanyl-D-glutamate:(L)-meso-2,6-diaminoheptanedioate gamma-ligase (ADP-forming), EC 6.3.2.13
   ATP + meso-2,6-Diaminopimelate + UDP-N-acetylmuramoyl-L-alanyl-D-glutamate => ADP + Phosphate + H+ + UDP-N-acetylmuramoyl-L-alanyl-D-gamma-glutamyl-meso-2-6-diaminopimelate  (cytosol)
   Genes: (Desemzia_incerta.CDS.2182_mRNA and Desemzia_incerta.CDS.1019 and Desemzia_incerta.CDS.2182 and Desemzia_incerta.CDS.1019_mRNA) or (Desemzia_incerta.CDS.150_mRNA and Desemzia_incerta.CDS.150 and Desemzia_incerta.CDS.1868 and Desemzia_incerta.CDS.1868_mRNA)
   Rhea 23679, 23677; KEGG R02788; MetaNetX MNXR138890, MNXR107722

9. UDP-N-acetylmuramoyl-L-alanyl-D-glutamyl-meso-2,6-diaminoheptanedioate:D-alanyl-D-alanine ligase(ADP-forming), EC 6.3.2.15, 6.3.2.10
   ATP + Ala-Ala + UDP-N-acetylmuramoyl-L-alanyl-D-gamma-glutamyl-meso-2-6-diaminopimelate => ADP + Phosphate + H+ + UDP-N-acetylmuramoyl-L-alanyl-D-glutamyl-6-carboxy-L-lysyl-D-alanyl- D-alanine  (cytosol)
   Genes: Desemzia_incerta.CDS.1424 and Desemzia_incerta.CDS.1424_mRNA
   Rhea 28375, 28377; KEGG R04617; MetaNetX MNXR139294

10. meso-2,6-diaminoheptanedioate:NADP+ oxidoreductase (deaminating), EC 1.4.1.16
   H2O + NADP + meso-2,6-Diaminopimelate <=> NADPH + NH3 + H+ + L-2-Amino-6-oxopimelate  (cytosol)
   Genes: Desemzia_incerta.CDS.1827_mRNA and Desemzia_incerta.CDS.1827
   Rhea 13564; KEGG R02755; MetaNetX MNXR107706

11. rxn03012, EC 3.5.99.-
   L-2-Amino-6-oxopimelate => H2O + H+ + tetrahydrodipicolinate  (cytosol)
   Rhea 24800, 24798; KEGG R04336; MetaNetX MNXR139271, MNXR108820

12. 2,3,4,5-Tetrahydrodipicolinate:NADP+ oxidoreductase, EC 1.3.1.26
   NADP + tetrahydrodipicolinate <=> NADPH + H+ + Dihydrodipicolinate  (cytosol)
   Genes: Desemzia_incerta.CDS.298 and Desemzia_incerta.CDS.298_mRNA
   Rhea 35334; KEGG R04199; MetaNetX MNXR139260, MNXR142020

13. meso-2,6-diaminoheptanedioate carboxy-lyase (L-lysine-forming), EC 4.1.1.20
   H+ + meso-2,6-Diaminopimelate => CO2 + L-Lysine  (cytosol)
   Genes: Desemzia_incerta.CDS.320 and Desemzia_incerta.CDS.320_mRNA
   Rhea 15104, 15102; KEGG R00451; MetaNetX MNXR97141